iBsu1103 (SophiaSantos/DesignOptimizationMicrobialCommunities): Glycerolipid metabolism
Organism: an organism or community that the file does not name
4 reactions.
The model file names no subsystems; reactions are grouped by the subsystem or pathway that their identifiers have in BiGG, VMH, KEGG or MetaCyc, so a group may be only a fragment of its pathway.

- ADP_C10H13N5O10P2 + sn-Glycerol 3-phosphate → ATP_C10H13N5O13P3 + Glycerol in the cytosol. ATP:glycerol 3-phosphotransferase (EC 2.7.1.30), no gene assigned.
- NAD+_C21H26N7O14P2 + Glycerol ⇌ Glycerone + H+ + NADH_C21H27N7O14P2 in the cytosol. Glycerol:NAD+ oxidoreductase (EC 1.1.1.6), no gene assigned.
- NAD+_C21H26N7O14P2 + Glycerol ⇌ D-Glyceraldehyde + H+ + NADH_C21H27N7O14P2 in the cytosol. Glycerol:NAD+ oxidoreductase (EC 1.1.1.-, 1.1.1.1, 1.1.1.21), no gene assigned.
- D-Glyceraldehyde + H2O_H2O + NAD+_C21H26N7O14P2 ⇌ 2 H+ + NADH_C21H27N7O14P2 + D-Glycerate_C3H5O4 in the cytosol. D-Glyceraldehyde:NAD+ oxidoreductase (EC 1.2.1.3), no gene assigned.